A KEGG organism pathway
Organism: Helicobacter pylori 2017 (Prokaryotes > Bacteria > Campylobacterota > Helicobacter)
The steps and any description are KEGG's general ones. This genome's genes are matched to them by orthology.
Only part of this genome's gene assignments is listed here.

Interactions and regulation (reference wiring, genes placed by orthology):
* hp2017_1334 [lpxA] activates KDO2-lipid A.

Genes:
* hp2017_1334: Acyl-acyl-carrier-protein-UDP-N-acetylglucosamine O-acyltransferase [K00677; EC 2.3.1.129]
* amiA (hp2017_0755): N-acetylmuramoyl-L-alanine amidase [K01448; EC 3.5.1.28]
* mtrC (hp2017_0594): membrane fusion protein, multidrug efflux system [K03585]
* hp2017_0024: putative lipid A phosphoethanolamine transferase [K03760; EC 2.7.8.43]
* hp2017_1374: Peptidyl-prolyl cis-trans isomerase [K03767; EC 5.2.1.8]
* hrtA (hp2017_0433): Protease DO [K04771; EC 3.4.21.107]

Name of this pathway: Cationic antimicrobial peptide (CAMP) resistance - Helicobacter pylori 2017
KEGG pathway hpq01503
Class: Human Diseases > Drug resistance: antimicrobial
